bin47.mdl (vicru93/Community-scale-metabolic-modelling-in-AD): genome-scale metabolic model of an organism or community that the file does not name
File bin47.mdl.xml in the GitHub repository vicru93/Community-scale-metabolic-modelling-in-AD.

The model has 514 reactions, 549 metabolites and 367 genes. Metabolites by compartment: cytosol 489, extracellular space 60.
The model file names no subsystems; reactions are grouped by the subsystem or pathway that their identifiers have in BiGG, VMH, KEGG or MetaCyc, so a group may be only a fragment of its pathway.

Subsystems (reactions, genes):
- Exchange and demand reactions: 61, 0
- Reactions with no subsystem: 58, 204
- Pyrimidine metabolism: 43, 21
- Purine metabolism: 33, 24
- Transport: 27, 1
- Lipopolysaccharide biosynthesis: 17, 7
- Porphyrin and chlorophyll metabolism: 15, 0
- Glycerophospholipid metabolism: 14, 2
- Nicotinate and nicotinamide metabolism: 11, 9
- Histidine metabolism: 10, 0
- Alanine, aspartate and glutamate metabolism: 9, 5
- Arginine and proline metabolism: 9, 4
- Ubiquinone and other terpenoid-quinone biosynthesis: 9, 0
- Terpenoid backbone biosynthesis: 9, 0
- Inorganic Ion Transport and Metabolism: 8, 1
- Cysteine and methionine metabolism: 7, 4
- Glycolysis / Gluconeogenesis: 7, 12
- Glycine, serine and threonine metabolism: 7, 2
- Pentose phosphate pathway: 7, 11
- Peptidoglycan biosynthesis: 6, 8
- Murein Recycling: 6, 14
- One carbon pool by folate: 6, 3
- Transport, extracellular: 6, 2
- Valine, leucine and isoleucine biosynthesis: 6, 0
- Cofactor and Prosthetic Group Biosynthesis: 6, 0
- Pantothenate and CoA biosynthesis: 5, 2
- Lysine biosynthesis: 5, 4
- Amino sugar and nucleotide sugar metabolism: 5, 4
- Transport, Inner Membrane: 5, 0
- Streptomycin biosynthesis: 4, 8
- Fatty Acid Metabolism: 4, 0
- Carbon fixation in photosynthetic organisms: 3, 5
- D-Glutamine and D-glutamate metabolism: 3, 6
- Pyruvate metabolism: 3, 4
- Transport, Outer Membrane Porin: 3, 0
- superpathway of chorismate metabolism: 3, 0
- Amino Acid Metabolism: 2, 4
- Cysteine Metabolism: 2, 4
- Taurine and hypotaurine metabolism: 2, 2
- Murein Biosynthesis: 2, 10
- Fatty acid activation: 2, 2
- long-chain fatty acid activation: 2, 2
- D-Alanine metabolism: 2, 2
- Propanoate metabolism: 2, 2
- Citrate cycle (TCA cycle): 2, 0
- Riboflavin metabolism: 2, 0
- Lipids: 2, 0
- Synthesis and degradation of ketone bodies: 2, 0
- Phenylalanine, tyrosine and tryptophan biosynthesis: 2, 0
- Valine, leucine and isoleucine degradation: 2, 0
- Glutathione metabolism: 2, 0
- (aminomethyl)phosphonate degradation: 1, 4
- Selenoamino acid metabolism: 1, 2
- superoxide radicals degradation: 1, 2
- Methane metabolism: 1, 2
- Galactose metabolism: 1, 2
- Oxidoreduction of electron transfer metabolites: 1, 2
- Fructose and mannose metabolism: 1, 2
- Fatty acid biosynthesis: 1, 2
- Butanoate metabolism: 1, 2
- Sulfur metabolism: 1, 1
- enterobacterial common antigen biosynthesis: 1, 2
- Nucleotide Metabolism: 1, 2
- Transport, periplasmatic: 1, 2
- UDP-N-acetyl-beta-L-fucosamine biosynthesis: 1, 2
- thioredoxin pathway: 1, 2
- thiazole component of thiamine diphosphate biosynthesis I: 1, 3
- Nitrogen metabolism: 1, 0
- Transport, Vacuolar: 1, 0
- Lysine degradation: 1, 0
- Tryptophan metabolism: 1, 0
- Nucleotide Salvage Pathway: 1, 0
- Transport, Endoplasmic Reticular: 1, 0
- aminopropanol phosphate biosynthesis II: 1, 0
- Transport, Golgi Apparatus: 1, 0
- L-lysine degradation VII: 1, 0
- Transport, Nuclear: 1, 0
- superpathway of (Kdo)2-lipid A biosynthesis: 1, 0
- Threonine and Lysine Metabolism: 1, 0
- Valine, leucine, and isoleucine metabolism: 1, 0
- Fatty acid elongation: 1, 0
- Fatty Acid Degradation: 1, 0
- L-lysine biosynthesis I: 1, 0
- Teichoic acid biosynthesis: 1, 0
- superpathway of phospholipid biosynthesis I (bacteria): 1, 0
- Fatty acid oxidation: 1, 0
- glycine betaine biosynthesis IV (from glycine): 1, 0
- Citric Acid Cycle: 1, 0
- rubber biosynthesis: 1, 0
- Cell Envelope Biosynthesis: 1, 0
- Thiamine metabolism: 1, 0
- Glyoxylate and dicarboxylate metabolism: 1, 0
- Transport, Mitochondrial: 1, 0
- Vitamin B6 metabolism: 1, 0
- Phenylalanine metabolism: 1, 0

Biomass reaction GramNegativeBiomass: 0.0121667 DNA + 0.544167 Protein + 0.191167 mRNA + 0.00160004 CoA + 0.00160004 ACP + 0.00160004 NAD + 0.00160004 NADP + 0.00160004 K+ + 0.00160004 Mg + 0.00160004 fe3 + 0.00160004 Ca2+ + 0.00160004 Cl- + 0.00160004 Co2+ + 0.00160004 Cu2+ + 0.00160004 FAD + 0.00160004 Fe2+ + 0.00160004 Mn2+ + 0.00160004 Sulfate + 0.00160004 Zn2+ + 0.00160004 Pyridoxal phosphate + 0.00160004 Riboflavin + 0.00160004 S-Adenosyl-L-methionine + 0.00160004 10-Formyltetrahydrofolate + 0.00160004 Tetrahydrofolate + 0.00160004 5-Methyltetrahydrofolate + 0.00160004 GSH + 0.00160004 Heme + 0.00160004 Siroheme + 0.00160004 Spermidine + 0.00160004 Putrescine + 0.00160004 TPP + 0.00160004 Ubiquinone-8 + 0.00160004 2-Demethylmenaquinone 8 + 0.00160004 Menaquinone 8 + 0.00160004 Calomide + 0.0248035 Stearoylcardiolipin (B. subtilis) + 0.0248035 Phosphatidylglycerol dioctadecanoyl + 0.0248035 phosphatidylethanolamine dioctadecanoyl + 0.0320793 Lauroyl-KDO2-lipid IV(A) + 0.0320793 Bactoprenyl diphosphate + 0.0320793 Peptidoglycan polymer (n subunits) + 40 ATP + 40 H2O => 0.00160004 apo-ACP + 39.9984 Phosphate + 0.00160004 Dimethylbenzimidazole + 0.00160004 Cobinamide + 0.0320793 Peptidoglycan polymer (n-1 subunits) + 40 ADP + 40 H+ + Biomass